One subsystem of reduced_model_S34 (LewisLabUCSD/iCHO3K), a genome-scale metabolic model of an organism or community that the file does not name: 52 reactions and 43 genes.

1. acgagbside hs intracellular transport
   alpha galnac globoside [cytosol] <=> alpha galnac globoside [Golgi apparatus]

2. N-acetyl-glucosamine golgi transport
   n-acetyl-d-glucosamine [Golgi apparatus] <=> n-acetyl-d-glucosamine [cytosol]
   Genes: Abcc1

3. acetate transport, Golgi apparatus
   acetate [cytosol] <=> acetate [Golgi apparatus]
   Genes: Slc16a13

4. CDP-ribitol transport
   cdp-ribitol [cytosol] => cdp-ribitol [Golgi apparatus]
   Genes: Slc38a2 or Slc7a2 or Slc6a14 or Slc7a1 or Slc38a1 or Slc38a4 or Slc7a3 or (Slc6a19 and Cltrn) or (Slc6a19 and Ace2)

5. CDP intracellular transport
   cdp c9h12n3o11p2 [cytosol] <=> CDP [Golgi apparatus]
   Genes: Slc38a5 or Slc38a3

6. ceramide transport protein
   n-acylsphingosine [cytosol] <=> n-acylsphingosine [Golgi apparatus]
   Genes: Cert1

7. Alkaline Ceramidase 2 (Acer2) Or Alkaline Ceramidase 3 (Acer3)
   h2o + n-acylsphingosine => r total + sphingosine  (Golgi apparatus)
   Genes: Acer2 or Acer3

8. Fatty Acid Intracellular Transport
   rtotal c [cytosol] <=> r total [Golgi apparatus]

9. Sphingosine Intracellular Transport
   sphingosine cytosol [cytosol] <=> sphingosine [Golgi apparatus]

10. ceramide transport protein
   d-glucosyl-n-acylsphingosine [cytosol] <=> d-glucosyl-n-acylsphingosine [Golgi apparatus]
   Genes: Cert1

11. CMP-Sia Golgi transport via CMP antiport
   cmp c9h12n3o8p [Golgi apparatus] + cmp-n-acetylneuraminate [cytosol] <=> cmp-n-acetylneuraminate [Golgi apparatus] + cmp c9h12n3o8p [cytosol]
   Genes: Slc35a1

12. CO2 Golgi transport
   co2 [cytosol] <=> co2 [Golgi apparatus]

13. CoA transport in Golgi via diffusion
   CoA [cytosol] <=> CoA [Golgi apparatus]

14. digalsgalside hs intracellular transport
   digalactosylceramidesulfate [cytosol] <=> digalactosylceramidesulfate [Golgi apparatus]

15. digalside hs intracellular transport
   digalactosylceramide [cytosol] <=> digalactosylceramide [Golgi apparatus]

16. blood group intracellular transport
   (gal)4 (glc)1 (glcnac)3 (lfuc)3 (cer)1 (13 - 14) [Golgi apparatus] <=> (gal)4 (glc)1 (glcnac)3 (lfuc)3 (cer)1 (13 - 14) [cytosol]

17. galacglcgalgbside hs intracellular transport
   gal-glcnac-gal globoside [cytosol] <=> gal-glcnac-gal globoside [Golgi apparatus]

18. GDPFuc Golgi transport via GMP antiport
   gdp-l-fucose [cytosol] + gmp c10h12n5o8p [Golgi apparatus] <=> gdp-l-fucose [Golgi apparatus] + gmp c10h12n5o8p [cytosol]
   Genes: Slc35c1

19. GDP cytosol - golgi transport
   gdp c10h12n5o11p2 [cytosol] <=> gdp c10h12n5o11p2 [Golgi apparatus]

20. glucose transport, Golgi apparatus
   d-glucose [cytosol] <=> d-glucose [Golgi apparatus]
   Genes: Slc2a1 or Slc50a1

21. H2O transport, Golgi apparatus
   h2o [cytosol] <=> h2o [Golgi apparatus]

22. HMR_6578
   atp c10h12n5o13p3 [Golgi apparatus] <=> atp c10h12n5o13p3 [cytosol]
   Genes: Arcn1 or Cope or Copa or Copb1 or Copg2 or Copg1 or Copb2

23. HMR_7743
   H+ [cytosol] + gdp c10h12n5o11p2 [cytosol] <=> H+ [Golgi apparatus] + gdp c10h12n5o11p2 [Golgi apparatus]
   Genes: Kpna6 or Xpo7 or Xpo6

24. sodium proton antiporter (H:NA is 1:1)
   H+ [Golgi apparatus] + sodium [cytosol] <=> H+ [cytosol] + sodium [Golgi apparatus]
   Genes: Slc9a7 or Slc9a8

25. oagd3 hs intracellular transport
   9-o-acetylated gd3 [cytosol] <=> 9-o-acetylated gd3 [Golgi apparatus]

26. oagt3 hs intracellular transport
   9-o-acetylated gt3 [cytosol] <=> 9-o-acetylated gt3 [Golgi apparatus]

27. 3'-Phosphoadenylyl sufate Golgi transport
   3'-phosphoadenosine 5'-phosphosulfate; (2r,3s,4r,5r)-5-(6-amino-9h-purin-9-yl)-4-hydroxy-2-({[(sulfonatooxy)phosphinato]oxy}methyl)oxolan-3-yl phosphate [cytosol] <=> 3'-phosphoadenosine 5'-phosphosulfate; (2r,3s,4r,5r)-5-(6-amino-9h-purin-9-yl)-4-hydroxy-2-({[(sulfonatooxy)phosphinato]oxy}methyl)oxolan-3-yl phosphate [Golgi apparatus]
   Genes: Slc35b2

28. adenosine 3',5'-bisphosphate Golgi transport
   adenosine 3',5'-bismonophosphate [Golgi apparatus] => adenosine 3',5'-bismonophosphate [cytosol]

29. phosphatidylcholine scramblase
   phosphatidylcholine [cytosol] <=> phosphatidylcholine [Golgi apparatus]

30. phosphate transport, Golgi apparatus
   phosphate [Golgi apparatus] => phosphate [cytosol]

31. sphingomyelin intracellular transport
   sphingomyelin betaine [cytosol] <=> sphingomyelin betaine [Golgi apparatus]

32. SameRxns108
   1-phosphatidyl-1d-myo-inositol(1-) [Golgi apparatus] <=> 1-phosphatidyl-1d-myo-inositol(1-) [cytosol]

33. SameRxns109
   phosphatidylinositol 4,5-bisphosphate [Golgi apparatus] <=> phosphatidylinositol 4,5-bisphosphate [cytosol]

34. SameRxns148
   trihexosyl ceramide [cytosol] <=> trihexosyl ceramide [Golgi apparatus]

35. SameRxns150
   gt3 [cytosol] <=> gt3 [Golgi apparatus]

36. SameRxns165
   atp c10h12n5o13p3 [Golgi apparatus] <=> atp c10h12n5o13p3 [extracellular space]

37. Ser/Thr transport (from golgi to lysosome)
   protein-linked serine or threonine residue (o-glycosylation site) [Golgi apparatus] <=> protein-linked serine or threonine residue (o-glycosylation site) [lysosome]

38. Xyl-L-Ser (protein) transport from endoplasmic reticulum to Golgi apparatus
   xyl-l-ser (protein) [endoplasmic reticulum] => xyl-l-ser (protein) [Golgi apparatus]

39. Phytoceramide Transport, Golgi Apparatus
   phytoceramide [cytosol] => phytoceramide [Golgi apparatus]
   Genes: Cert1

40. Phytosphingosine Transport, from Golgi to Cytosol (Flippase?)
   phytosphingosine [Golgi apparatus] => phytosphingosine [cytosol]

41. Sphinganine Intracellular Transport
   sphinganine c18h40no2 [cytosol] <=> sphinganine [Golgi apparatus]

42. Dihydroceramide Transport, Golgi Apparatus
   dihydroceramide [cytosol] => dihydroceramide [Golgi apparatus]

43. Diacylglycerol Golgi Export
   Diacylglycerol [Golgi apparatus] => Diacylglycerol [cytosol]

44. cholesterol efflux (ATP depedent), golgi
   atp c10h12n5o13p3 [cytosol] + h2o [cytosol] + chsterol c [Golgi apparatus] => H+ [cytosol] + phosphate [cytosol] + adp c10h12n5o10p2 [cytosol] + chsterol c [cytosol]
   Genes: Abca1

45. HMR 1916
   chsterol c [cytosol] <=> chsterol c [Golgi apparatus]
   Genes: Npc1 or Npc2

46. magnesium efflux, sodium dependent, golgi
   sodium [cytosol] + magnesium [Golgi apparatus] => magnesium [cytosol] + sodium [Golgi apparatus]
   Genes: LOC100771510

47. magnesium transport (uniport), golgi
   magnesium [cytosol] => magnesium [Golgi apparatus]
   Genes: Mmgt1

48. UDP-Gal Golgi transport via CMP antiport
   udpgalactose [cytosol] + ump c9h11n2o9p [Golgi apparatus] <=> ump c9h11n2o9p [cytosol] + udpgalactose [Golgi apparatus]
   Genes: Slc35a2

49. UDPGlcA Golgi transport via UMP antiport
   ump c9h11n2o9p [cytosol] + udp-d-glucuronate [Golgi apparatus] <=> udp-d-glucuronate [cytosol] + ump c9h11n2o9p [Golgi apparatus]

50. UDP-Xyl Golgi transport via CMP antiport
   udp-d-xylose [cytosol] + ump c9h11n2o9p [Golgi apparatus] <=> ump c9h11n2o9p [cytosol] + udp-d-xylose [Golgi apparatus]
   Genes: Slc35b4

51. UDP-GalNAc Golgi transport via CMP antiport
   udp-n-acetyl-d-galactosamine [cytosol] + ump c9h11n2o9p [Golgi apparatus] <=> ump c9h11n2o9p [cytosol] + udp-n-acetyl-d-galactosamine [Golgi apparatus]
   Genes: Slc35a2

52. UDP-GlcNAc Golgi transport via CMP antiport
   udp-n-acetyl-d-glucosamine [cytosol] + ump c9h11n2o9p [Golgi apparatus] <=> ump c9h11n2o9p [cytosol] + udp-n-acetyl-d-glucosamine [Golgi apparatus]
   Genes: Slc35a3 or Slc35b4 or Slc35d2

Subsystem: TRANSPORT, GOLGI APPARATUS